# Viral life cycle - HIV-1 - Corynebacterium pseudotuberculosis 1002
KEGG pathway cpk03250
Organism: Corynebacterium pseudotuberculosis 1002 (Prokaryotes > Bacteria > Actinomycetota > Corynebacterium)
Genes are placed on KEGG's reference pathway by orthology. The organism may not use every step.
Class: Genetic Information Processing > Information processing in viruses

[Genes]
* CP1002_00110: peptidylprolyl isomerase [K03767; EC 5.2.1.8]
